Microbial metabolism in diverse environments - Microbulbifer variabilis (part 2 of 2)
KEGG pathway mvb01120
Organism: Microbulbifer variabilis (Prokaryotes > Bacteria > other Gammaproteobacteria > Microbulbifer)
Derived from the reference map by orthology, which does not show that the pathway is active here.
Only part of this genome's gene assignments is listed here.

[Further reactions]
- Succinate semialdehyde <=> Succinate. Succinate semialdehyde + NAD+ + H2O <=> Succinate + NADH + H+ (R00713, EC 1.2.1.16). Catalysed by succinate-semialdehyde dehydrogenase / glutarate-semialdehyde dehydrogenase: MJO52_04865, MJO52_10620, MJO52_19550.
- Succinate semialdehyde <=> Succinate. Succinate semialdehyde + NADP+ + H2O <=> Succinate + NADPH + H+ (R00714, EC 1.2.1.16, 1.2.1.79). Catalysed by succinate-semialdehyde dehydrogenase / glutarate-semialdehyde dehydrogenase: MJO52_04865, MJO52_10620, MJO52_19550.
- L-Glutamate <=> L-Glutamine. 2 L-Glutamate + NADP+ <=> L-Glutamine + 2-Oxoglutarate + NADPH + H+ (R00114, EC 1.4.1.13). Catalysed by glutamate synthase (NADPH) large chain: gltB; glutamate synthase (NADPH) small chain: MJO52_01250.
- L-Glutamate <=> 2-Oxoglutarate. L-Glutamate + NAD+ + H2O <=> 2-Oxoglutarate + Ammonia + NADH + H+ (R00243, EC 1.4.1.2). Catalysed by glutamate dehydrogenase: MJO52_12420.
- 2-Oxoglutarate <=> Succinyl-CoA. 2-Oxoglutarate + CoA + NAD+ <=> Succinyl-CoA + CO2 + NADH + H+ (R08549, EC 1.2.1.105). Catalysed by 2-oxoglutarate dehydrogenase E1 component: MJO52_15755; dihydrolipoyl dehydrogenase: lpdA; 2-oxoglutarate dehydrogenase E2 component (dihydrolipoamide succinyltransferase): odhB (MJO52_15750).
- L-Glutamate <=> 4-Aminobutanoate. L-Glutamate <=> 4-Aminobutanoate + CO2 (R00261, EC 4.1.1.15). Catalysed by glutamate decarboxylase: MJO52_09530.
- L-Glutamate <=> L-Glutamyl-tRNA(Glu). tRNA(Glu) + L-Glutamate + ATP <=> L-Glutamyl-tRNA(Glu) + Diphosphate + AMP (R05578, EC 6.1.1.17). Catalysed by glutamyl-tRNA synthetase: gltX (MJO52_04260).
- L-Glutamyl-tRNA(Glu) <=> (S)-4-Amino-5-oxopentanoate. L-Glutamyl-tRNA(Glu) + NADPH + H+ <=> (S)-4-Amino-5-oxopentanoate + tRNA(Glu) + NADP+ (R04109, EC 1.2.1.70). Catalysed by glutamyl-tRNA reductase: hemA (MJO52_16275).
- (S)-4-Amino-5-oxopentanoate <=> 5-Aminolevulinate. 5-Aminolevulinate <=> (S)-4-Amino-5-oxopentanoate (R02272, EC 5.4.3.8). Catalysed by glutamate-1-semialdehyde 2,1-aminomutase: hemL (MJO52_02325).
- 5-Aminolevulinate <=> Porphobilinogen. 2 5-Aminolevulinate <=> Porphobilinogen + 2 H2O (R00036, EC 4.2.1.24). Catalysed by porphobilinogen synthase: hemB (MJO52_02310).
- Porphobilinogen <=> Hydroxymethylbilane. 4 Porphobilinogen + H2O <=> Hydroxymethylbilane + 4 Ammonia (R00084, EC 2.5.1.61). Catalysed by hydroxymethylbilane synthase: hemC (MJO52_01150).
- Hydroxymethylbilane <=> Uroporphyrinogen III. Hydroxymethylbilane <=> Uroporphyrinogen III + H2O (R03165, EC 4.2.1.75). Catalysed by uroporphyrinogen-III synthase: MJO52_01145.
- Uroporphyrinogen III <=> Precorrin 2. 2 S-Adenosyl-L-methionine + Uroporphyrinogen III <=> 2 S-Adenosyl-L-homocysteine + Precorrin 2 (R03194, EC 2.1.1.107). Catalysed by uroporphyrin-III C-methyltransferase / precorrin-2 dehydrogenase / sirohydrochlorin ferrochelatase: cysG (MJO52_11345); uroporphyrin-III C-methyltransferase: MJO52_01140.
- Precorrin 2 <=> Sirohydrochlorin. Precorrin 2 + NAD+ <=> Sirohydrochlorin + NADH + H+ (R03947, EC 1.3.1.76). Catalysed by uroporphyrin-III C-methyltransferase / precorrin-2 dehydrogenase / sirohydrochlorin ferrochelatase: cysG.
- Isocitrate <=> Glyoxylate. Isocitrate <=> Succinate + Glyoxylate (R00479, EC 4.1.3.1). Catalysed by isocitrate/methylisocitrate lyase: MJO52_11490.
- 3-Phospho-D-glycerate <=> 3-Phosphonooxypyruvate. 3-Phospho-D-glycerate + NAD+ <=> 3-Phosphonooxypyruvate + NADH + H+ (R01513, EC 1.1.1.95). Catalysed by D-3-phosphoglycerate dehydrogenase / 2-oxoglutarate reductase: serA (MJO52_19630).
- D-Fructose 6-phosphate <=> D-Fructose 1,6-bisphosphate. Diphosphate + D-Fructose 6-phosphate <=> Orthophosphate + D-Fructose 1,6-bisphosphate (R00764, EC 2.7.1.90). Catalysed by ATP-dependent phosphofructokinase / diphosphate-dependent phosphofructokinase: MJO52_16870.
- D-Ribose 5-phosphate <=> 5-Phospho-alpha-D-ribose 1-diphosphate. ATP + D-Ribose 5-phosphate <=> AMP + 5-Phospho-alpha-D-ribose 1-diphosphate (R01049, EC 2.7.6.1). Catalysed by ribose-phosphate pyrophosphokinase: prs (MJO52_00310), MJO52_16300.
- L-Lysine <=> N6-Hydroxy-L-lysine. L-Lysine + Oxygen + NADPH + H+ <=> N6-Hydroxy-L-lysine + NADP+ + H2O (R00448, EC 1.14.13.59). Catalysed by lysine N6-hydroxylase: MJO52_16665.
- N6-Hydroxy-L-lysine <=> N6-Acetyl-N6-hydroxy-L-lysine. Acetyl-CoA + N6-Hydroxy-L-lysine <=> CoA + N6-Acetyl-N6-hydroxy-L-lysine (R03168, EC 2.3.1.102). Catalysed by acetyl CoA:N6-hydroxylysine acetyl transferase: MJO52_16675.
- N6-Acetyl-N6-hydroxy-L-lysine <=> N2-Citryl-N6-acetyl-N6-hydroxy-L-lysine. Citrate + N6-Acetyl-N6-hydroxy-L-lysine + ATP <=> N2-Citryl-N6-acetyl-N6-hydroxy-L-lysine + AMP + Diphosphate (R10090, EC 6.3.2.38). Catalysed by N2-citryl-N6-acetyl-N6-hydroxylysine synthase: MJO52_16680.
- N2-Citryl-N6-acetyl-N6-hydroxy-L-lysine <=> Aerobactin. N2-Citryl-N6-acetyl-N6-hydroxy-L-lysine + N6-Acetyl-N6-hydroxy-L-lysine + ATP <=> Aerobactin + AMP + Diphosphate (R10091, EC 6.3.2.39). Catalysed by aerobactin synthase: MJO52_16670.
- Glutaconyl-1-CoA <=> Crotonoyl-CoA. Glutaconyl-1-CoA <=> Crotonoyl-CoA + CO2 (R03028, EC 1.3.8.6, 7.2.4.5). Catalysed by carboxybiotin decarboxylase: MJO52_07100.
- L-Serine <=> O-Acetyl-L-serine. L-Serine + Acetyl-CoA <=> O-Acetyl-L-serine + CoA (R00586, EC 2.3.1.30). Catalysed by serine O-acetyltransferase: cysE (MJO52_01670), cysE (MJO52_16990).
- Hydrogen sulfide + O-Acetyl-L-serine <=> Acetate + L-Cysteine. O-Acetyl-L-serine + Hydrogen sulfide <=> L-Cysteine + Acetate (R00897, EC 2.5.1.47). Catalysed by cysteine synthase: cysK (MJO52_19945).
- L-Serine <=> 5,10-Methylenetetrahydromethanopterin. L-Serine + 5,6,7,8-Tetrahydromethanopterin <=> 5,10-Methylenetetrahydromethanopterin + Glycine + H2O (R09099, EC 2.1.2.1). Catalysed by glycine hydroxymethyltransferase: MJO52_18095.
- 2-Phospho-D-glycerate <=> 3-Phospho-D-glycerate (R01518, EC 5.4.2.12). Catalysed by 2,3-bisphosphoglycerate-independent phosphoglycerate mutase: gpmI (MJO52_20305).
- alpha-D-Glucose 6-phosphate <=> beta-D-Fructose 6-phosphate (R02740, EC 5.3.1.9). Catalysed by glucose-6-phosphate isomerase: pgi.
- Homogentisate <=> 4-Maleylacetoacetate. Homogentisate + Oxygen <=> 4-Maleylacetoacetate (R02519, EC 1.13.11.5). Catalysed by homogentisate 1,2-dioxygenase: MJO52_08115.
- 4-Maleylacetoacetate <=> 4-Fumarylacetoacetate (R03181, EC 5.2.1.2). Catalysed by maleylacetoacetate isomerase: maiA (MJO52_08110).
- 4-Hydroxybenzoate <=> Phenol. 4-Hydroxybenzoate <=> Phenol + CO2 (R01238, EC 4.1.1.61). Catalysed by flavin prenyltransferase: MJO52_16860.
- 4-Hydroxybenzoate <=> 4-Hydroxybenzoyl-CoA. 4-Hydroxybenzoyl-CoA + H2O <=> 4-Hydroxybenzoate + CoA (R01301, EC 3.1.2.23). Catalysed by 4-hydroxybenzoyl-CoA thioesterase: ybgC (MJO52_03775).
- S-(Hydroxymethyl)glutathione <=> S-Formylglutathione. S-(Hydroxymethyl)glutathione + NAD+ <=> S-Formylglutathione + NADH + H+ (R06983, EC 1.1.1.284). Catalysed by S-(hydroxymethyl)glutathione dehydrogenase / alcohol dehydrogenase: MJO52_17890.
- S-Formylglutathione <=> Formate. S-Formylglutathione + H2O <=> Formate + Glutathione (R00527, EC 3.1.2.12). Catalysed by S-formylglutathione hydrolase: fghA (MJO52_17885).
- L-Aspartate 4-semialdehyde <=> (2S,4S)-4-Hydroxy-2,3,4,5-tetrahydrodipicolinate. L-Aspartate 4-semialdehyde + Pyruvate <=> (2S,4S)-4-Hydroxy-2,3,4,5-tetrahydrodipicolinate + H2O (R10147, EC 4.3.3.7). Catalysed by 4-hydroxy-tetrahydrodipicolinate synthase: dapA (MJO52_04030).
- Ectoine <=> 5-Hydroxyectoine. Ectoine + 2-Oxoglutarate + Oxygen <=> 5-Hydroxyectoine + Succinate + CO2 (R08050, EC 1.14.11.55). Catalysed by ectoine hydroxylase: thpD (MJO52_10580).
- Pimeloyl-CoA <=> 6-Carboxyhex-2-enoyl-CoA. Pimeloyl-CoA + NAD+ <=> 6-Carboxyhex-2-enoyl-CoA + NADH + H+ (R05311, EC 1.3.1.62). Catalysed by pimeloyl-CoA dehydrogenase large subunit: MJO52_08270; pimeloyl-CoA dehydrogenase small subunit: MJO52_08275.
- 3-Hydroxypimeloyl-CoA <=> 3-Oxopimeloyl-CoA. 3-Hydroxypimeloyl-CoA + NAD+ <=> 3-Oxopimeloyl-CoA + NADH + H+ (R05305, EC 1.1.1.35). Catalysed by 3-hydroxyacyl-CoA dehydrogenase / enoyl-CoA hydratase / 3-hydroxybutyryl-CoA epimerase: MJO52_19410; 3-hydroxyacyl-CoA dehydrogenase / enoyl-CoA hydratase / 3-hydroxybutyryl-CoA epimerase / enoyl-CoA isomerase: fadB; 3-hydroxyacyl-CoA dehydrogenase: MJO52_08255.
- 3-Oxopimeloyl-CoA <=> Glutaryl-CoA. 3-Oxopimeloyl-CoA + CoA <=> Glutaryl-CoA + Acetyl-CoA (R05586, EC 2.3.1.16). Catalysed by acetyl-CoA acyltransferase: fadA.
- (S)-Allantoin <=> Allantoate. (S)-Allantoin + H2O <=> Allantoate (R02425, EC 3.5.2.5). Catalysed by allantoinase: MJO52_14370.
- Ammonia <=> L-Glutamine. ATP + L-Glutamate + Ammonia <=> ADP + Orthophosphate + L-Glutamine (R00253, EC 6.3.1.2). Catalysed by glutamine synthetase: MJO52_11570, MJO52_14295, MJO52_16975, glnA (MJO52_20040).
- (S)-Allantoin <=> (R)(-)-Allantoin (R03925, EC 5.1.99.3). Catalysed by allantoin racemase: MJO52_14325.
- 3'-Phosphoadenylyl sulfate <=> Adenylyl sulfate. 3'-Phosphoadenylyl sulfate + H2O <=> Adenylyl sulfate + Orthophosphate (R00508, EC 3.1.3.7). Catalysed by 3'(2'), 5'-bisphosphate nucleotidase: cysQ (MJO52_19940).
- Sulfite <=> Sulfate. Sulfite + Oxygen + H2O <=> Sulfate + Hydrogen peroxide (R00533, EC 1.8.3.1). Catalysed by sulfite oxidase: MJO52_10560.
- Thiosulfate <=> Sulfite. Thiosulfate + Cyanide ion <=> Sulfite + Thiocyanate (R01931, EC 2.8.1.1). Catalysed by thiosulfate/3-mercaptopyruvate sulfurtransferase: MJO52_01270, MJO52_09720.
- D-Glucose 1-phosphate <=> UDP-glucose. UTP + D-Glucose 1-phosphate <=> Diphosphate + UDP-glucose (R00289, EC 2.7.7.9). Catalysed by UTP--glucose-1-phosphate uridylyltransferase: galU (MJO52_02740).
- UDP-glucose <=> UDP-glucuronate. UDP-glucose + H2O + 2 NAD+ <=> UDP-glucuronate + 2 NADH + 2 H+ (R00286, EC 1.1.1.22). Catalysed by UDPglucose 6-dehydrogenase: MJO52_19145.
- O-Phospho-L-serine <=> L-Serine. O-Phospho-L-serine + H2O <=> L-Serine + Orthophosphate (R00582, EC 3.1.3.3). Catalysed by phosphoserine phosphatase: serB (MJO52_01730).
- Ethanol <=> Acetaldehyde. Ethanol + NADP+ <=> Acetaldehyde + NADPH + H+ (R00746, EC 1.1.1.2). Catalysed by alcohol/geraniol dehydrogenase (NADP+): MJO52_13825.
- Ethanol <=> Acetaldehyde. Ethanol + NAD+ <=> Acetaldehyde + NADH + H+ (R00754, EC 1.1.1.1). Catalysed by S-(hydroxymethyl)glutathione dehydrogenase / alcohol dehydrogenase: MJO52_17890.
- D-Fructose 1-phosphate <=> Glycerone phosphate. D-Fructose 1-phosphate <=> Glycerone phosphate + D-Glyceraldehyde (R02568, EC 4.1.2.13). Catalysed by fructose-bisphosphate aldolase, class I: MJO52_15290; fructose-bisphosphate aldolase, class II: fba.
- D-Glucono-1,5-lactone <=> D-Gluconic acid. D-Glucono-1,5-lactone + H2O <=> D-Gluconic acid (R01519, EC 3.1.1.17). Catalysed by gluconolactonase: MJO52_06125, MJO52_09535.
- beta-D-Glucose <=> beta-D-Glucose 6-phosphate. ATP + beta-D-Glucose <=> ADP + beta-D-Glucose 6-phosphate (R01600, EC 2.7.1.2). Catalysed by glucokinase: glk (MJO52_18885).
- alpha-D-Glucose <=> alpha-D-Glucose 6-phosphate. ATP + alpha-D-Glucose <=> ADP + alpha-D-Glucose 6-phosphate (R01786, EC 2.7.1.2). Catalysed by glucokinase: glk.
- D-Glucose 1-phosphate <=> alpha-D-Glucose 6-phosphate (R00959, EC 5.4.2.2). Catalysed by phosphomannomutase / phosphoglucomutase: MJO52_20830.
- Butanoyl-CoA <=> Crotonoyl-CoA. Butanoyl-CoA + NAD+ <=> Crotonoyl-CoA + NADH + H+ (R01171, EC 1.3.1.44). Catalysed by enoyl-[acyl-carrier protein] reductase / trans-2-enoyl-CoA reductase (NAD+): MJO52_04010.
- Pyridoxamine <=> Pyridoxal. Pyridoxamine + H2O + Oxygen <=> Pyridoxal + Ammonia + Hydrogen peroxide (R01710, EC 1.4.3.5). Catalysed by pyridoxamine 5'-phosphate oxidase: pdxH (MJO52_06925).
- Pyridoxine <=> Pyridoxal. Pyridoxine + Oxygen <=> Pyridoxal + Hydrogen peroxide (R01711, EC 1.4.3.5). Catalysed by pyridoxamine 5'-phosphate oxidase: pdxH.
- O-Phospho-L-homoserine <=> L-Threonine. O-Phospho-L-homoserine + H2O <=> L-Threonine + Orthophosphate (R01466, EC 4.2.3.1). Catalysed by threonine synthase: thrC (MJO52_14800).
- L-Homoserine <=> L-Aspartate 4-semialdehyde. L-Homoserine + NAD+ <=> L-Aspartate 4-semialdehyde + NADH + H+ (R01773, EC 1.1.1.3). Catalysed by homoserine dehydrogenase: MJO52_14805.
- L-Homoserine <=> L-Aspartate 4-semialdehyde. L-Homoserine + NADP+ <=> L-Aspartate 4-semialdehyde + NADPH + H+ (R01775, EC 1.1.1.3). Catalysed by homoserine dehydrogenase: MJO52_14805.
- L-Homoserine <=> O-Succinyl-L-homoserine. Succinyl-CoA + L-Homoserine <=> CoA + O-Succinyl-L-homoserine (R01777, EC 2.3.1.46). Catalysed by homoserine O-acetyltransferase/O-succinyltransferase: MJO52_01070.
- epsilon-Caprolactone <=> 6-Hydroxyhexanoic acid. epsilon-Caprolactone + H2O <=> 6-Hydroxyhexanoic acid (R03751, EC 3.1.1.17). Catalysed by gluconolactonase: MJO52_06125, MJO52_09535.
- N-Succinyl-LL-2,6-diaminoheptanedioate <=> LL-2,6-Diaminoheptanedioate. N-Succinyl-LL-2,6-diaminoheptanedioate + H2O <=> Succinate + LL-2,6-Diaminoheptanedioate (R02734, EC 3.5.1.18). Catalysed by succinyl-diaminopimelate desuccinylase: dapE (MJO52_14975).
- LL-2,6-Diaminoheptanedioate <=> meso-2,6-Diaminoheptanedioate (R02735, EC 5.1.1.7). Catalysed by diaminopimelate epimerase: dapF (MJO52_00985).
- meso-2,6-Diaminoheptanedioate <=> L-Lysine. meso-2,6-Diaminoheptanedioate <=> L-Lysine + CO2 (R00451, EC 4.1.1.20). Catalysed by diaminopimelate decarboxylase: lysA (MJO52_00990), MJO52_08645.
- L-Fuculose 1-phosphate <=> (S)-Lactaldehyde + Glycerone phosphate. L-Fuculose 1-phosphate <=> Glycerone phosphate + (S)-Lactaldehyde (R02262, EC 4.1.2.17). Catalysed by L-fuculose-phosphate aldolase: MJO52_01690.
- 2-Carboxy-2,5-dihydro-5-oxofuran-2-acetate <=> 3-Carboxy-cis,cis-muconate (R03307, EC 5.5.1.2). Catalysed by 3-carboxy-cis,cis-muconate cycloisomerase: pcaB (MJO52_14490).
- Geraniol <=> Geranial. Geraniol + NADP+ <=> Geranial + NADPH + H+ (R03581, EC 1.1.1.183). Catalysed by alcohol/geraniol dehydrogenase (NADP+): MJO52_13825.
- Geranoyl-CoA <=> 3-(4-Methylpent-3-en-1-yl)pent-2-enedioyl-CoA. ATP + Geranoyl-CoA + HCO3- <=> ADP + Orthophosphate + 3-(4-Methylpent-3-en-1-yl)pent-2-enedioyl-CoA (R03494, EC 6.4.1.5). Catalysed by geranyl-CoA carboxylase alpha subunit: MJO52_09440; geranyl-CoA carboxylase beta subunit: MJO52_09455.
- 3-(4-Methylpent-3-en-1-yl)pent-2-enedioyl-CoA <=> 3-Hydroxy-3-(4-methylpent-3-en-1-yl)glutaryl-CoA. 3-Hydroxy-3-(4-methylpent-3-en-1-yl)glutaryl-CoA <=> 3-(4-Methylpent-3-en-1-yl)pent-2-enedioyl-CoA + H2O (R03493, EC 4.2.1.57). Catalysed by isohexenylglutaconyl-CoA hydratase: MJO52_09445.
- 3-Hydroxy-3-(4-methylpent-3-en-1-yl)glutaryl-CoA <=> 7-Methyl-3-oxo-6-octenoyl-CoA. 3-Hydroxy-3-(4-methylpent-3-en-1-yl)glutaryl-CoA <=> 7-Methyl-3-oxo-6-octenoyl-CoA + Acetate (R08090, EC 4.1.3.4). Catalysed by hydroxymethylglutaryl-CoA lyase: MJO52_01765.
- 7-Methyl-3-oxo-6-octenoyl-CoA <=> 5-Methylhex-4-enoyl-CoA + Acetyl-CoA. 7-Methyl-3-oxo-6-octenoyl-CoA + CoA <=> 5-Methylhex-4-enoyl-CoA + Acetyl-CoA (R08091, EC 2.3.1.16). Catalysed by acetyl-CoA acyltransferase: fadA.
- (2E)-5-Methylhexa-2,4-dienoyl-CoA <=> 3-Hydroxy-5-methylhex-4-enoyl-CoA. (2E)-5-Methylhexa-2,4-dienoyl-CoA + H2O <=> 3-Hydroxy-5-methylhex-4-enoyl-CoA (R08093, EC 4.2.1.17). Catalysed by 3-hydroxyacyl-CoA dehydrogenase / enoyl-CoA hydratase / 3-hydroxybutyryl-CoA epimerase: MJO52_19410; 3-hydroxyacyl-CoA dehydrogenase / enoyl-CoA hydratase / 3-hydroxybutyryl-CoA epimerase / enoyl-CoA isomerase: fadB.
- 3-Hydroxy-5-methylhex-4-enoyl-CoA <=> 5-Methyl-3-oxo-4-hexenoyl-CoA. 3-Hydroxy-5-methylhex-4-enoyl-CoA + NAD+ <=> 5-Methyl-3-oxo-4-hexenoyl-CoA + NADH + H+ (R08094, EC 1.1.1.35). Catalysed by 3-hydroxyacyl-CoA dehydrogenase / enoyl-CoA hydratase / 3-hydroxybutyryl-CoA epimerase: MJO52_19410; 3-hydroxyacyl-CoA dehydrogenase / enoyl-CoA hydratase / 3-hydroxybutyryl-CoA epimerase / enoyl-CoA isomerase: fadB.
- 5-Methyl-3-oxo-4-hexenoyl-CoA <=> 3-Methylcrotonyl-CoA. 5-Methyl-3-oxo-4-hexenoyl-CoA + CoA <=> 3-Methylcrotonyl-CoA + Acetyl-CoA (R08095, EC 2.3.1.16). Catalysed by acetyl-CoA acyltransferase: fadA.
- O-Phospho-L-serine <=> 3-Phosphonooxypyruvate. O-Phospho-L-serine + 2-Oxoglutarate <=> 3-Phosphonooxypyruvate + L-Glutamate (R04173, EC 2.6.1.52). Catalysed by phosphoserine aminotransferase: serC (MJO52_14190).
- 2,3,4,5-Tetrahydrodipicolinate <=> (2S,4S)-4-Hydroxy-2,3,4,5-tetrahydrodipicolinate. 2,3,4,5-Tetrahydrodipicolinate + NAD+ + H2O <=> (2S,4S)-4-Hydroxy-2,3,4,5-tetrahydrodipicolinate + NADH + H+ (R04198, EC 1.17.1.8). Catalysed by 4-hydroxy-tetrahydrodipicolinate reductase: dapB (MJO52_17465).
- 2,3,4,5-Tetrahydrodipicolinate <=> (2S,4S)-4-Hydroxy-2,3,4,5-tetrahydrodipicolinate. 2,3,4,5-Tetrahydrodipicolinate + NADP+ + H2O <=> (2S,4S)-4-Hydroxy-2,3,4,5-tetrahydrodipicolinate + NADPH + H+ (R04199, EC 1.17.1.8). Catalysed by 4-hydroxy-tetrahydrodipicolinate reductase: dapB.
- 2,3,4,5-Tetrahydrodipicolinate <=> N-Succinyl-2-L-amino-6-oxoheptanedioate. Succinyl-CoA + 2,3,4,5-Tetrahydrodipicolinate + H2O <=> CoA + N-Succinyl-2-L-amino-6-oxoheptanedioate (R04365, EC 2.3.1.117). Catalysed by 2,3,4,5-tetrahydropyridine-2,6-dicarboxylate N-succinyltransferase: dapD (MJO52_14970).
- N-Succinyl-LL-2,6-diaminoheptanedioate <=> N-Succinyl-2-L-amino-6-oxoheptanedioate. N-Succinyl-LL-2,6-diaminoheptanedioate + 2-Oxoglutarate <=> N-Succinyl-2-L-amino-6-oxoheptanedioate + L-Glutamate (R04475, EC 2.6.1.17). Catalysed by acetylornithine/N-succinyldiaminopimelate aminotransferase: MJO52_15565; N-succinyldiaminopimelate aminotransferase: dapC (MJO52_14955).
- 1,2-Dichloroethane <=> 2-Chloroethanol. 1,2-Dichloroethane + H2O <=> 2-Chloroethanol + Hydrochloric acid (R05284, EC 3.8.1.5). Catalysed by haloalkane dehalogenase: MJO52_14470.
- Chloroacetaldehyde <=> Chloroacetic acid. Chloroacetaldehyde + NAD+ + H2O <=> Chloroacetic acid + NADH + H+ (R05286, EC 1.2.1.3). Catalysed by aldehyde dehydrogenase (NAD+): MJO52_05565, MJO52_06915, MJO52_17625.
- trans-1,3-Dichloropropene <=> trans-3-Chloro-2-propene-1-ol. trans-1,3-Dichloropropene + H2O <=> trans-3-Chloro-2-propene-1-ol + Hydrochloric acid (R05367, EC 3.8.1.5). Catalysed by haloalkane dehalogenase: MJO52_14470.
- trans-3-Chloro-2-propene-1-ol <=> trans-3-Chloroallyl aldehyde. trans-3-Chloro-2-propene-1-ol + NAD+ <=> trans-3-Chloroallyl aldehyde + NADH + H+ (R05233, EC 1.1.1.1). Catalysed by S-(hydroxymethyl)glutathione dehydrogenase / alcohol dehydrogenase: MJO52_17890.
- trans-3-Chloroallyl aldehyde <=> trans-3-Chloroacrylic acid. trans-3-Chloroallyl aldehyde + H2O <=> trans-3-Chloroacrylic acid + 2 H+ (R05237, EC 1.2.1.3). Catalysed by aldehyde dehydrogenase (NAD+): MJO52_05565, MJO52_06915, MJO52_17625.
- cis-1,3-Dichloropropene <=> cis-3-Chloro-2-propene-1-ol. cis-1,3-Dichloropropene + H2O <=> cis-3-Chloro-2-propene-1-ol + Hydrochloric acid (R05368, EC 3.8.1.5). Catalysed by haloalkane dehalogenase: MJO52_14470.
- cis-3-Chloro-2-propene-1-ol <=> cis-3-Chloroallyl aldehyde. cis-3-Chloro-2-propene-1-ol + NAD+ <=> cis-3-Chloroallyl aldehyde + NADH + H+ (R05234, EC 1.1.1.1). Catalysed by S-(hydroxymethyl)glutathione dehydrogenase / alcohol dehydrogenase: MJO52_17890.
- cis-3-Chloroallyl aldehyde <=> cis-3-Chloroacrylic acid. cis-3-Chloroallyl aldehyde + H2O <=> cis-3-Chloroacrylic acid + 2 H+ (R05238, EC 1.2.1.3). Catalysed by aldehyde dehydrogenase (NAD+): MJO52_05565, MJO52_06915, MJO52_17625.
- 1,3,4,6-Tetrachloro-1,4-cyclohexadiene <=> 2,4,5-Trichloro-2,5-cyclohexadiene-1-ol. 1,3,4,6-Tetrachloro-1,4-cyclohexadiene + H2O <=> 2,4,5-Trichloro-2,5-cyclohexadiene-1-ol + Hydrochloric acid (R05369, EC 3.8.1.5). Catalysed by haloalkane dehalogenase: MJO52_14470.
- 2,4,5-Trichloro-2,5-cyclohexadiene-1-ol <=> 2,5-Dichloro-2,5-cyclohexadiene-1,4-diol. 2,4,5-Trichloro-2,5-cyclohexadiene-1-ol + H2O <=> 2,5-Dichloro-2,5-cyclohexadiene-1,4-diol + Hydrochloric acid (R05370, EC 3.8.1.5). Catalysed by haloalkane dehalogenase: MJO52_14470.
- Benzoylacetyl-CoA <=> Benzoyl-CoA. Benzoylacetyl-CoA + CoA <=> Benzoyl-CoA + Acetyl-CoA (R05506, EC 2.3.1.16). Catalysed by acetyl-CoA acyltransferase: fadA.
- 1-Hydroxymethylnaphthalene <=> 1-Naphthaldehyde. 1-Hydroxymethylnaphthalene + NAD+ <=> 1-Naphthaldehyde + NADH + H+ (R06917, EC 1.1.1.1). Catalysed by S-(hydroxymethyl)glutathione dehydrogenase / alcohol dehydrogenase: MJO52_17890.
- (2-Naphthyl)methanol <=> 2-Naphthaldehyde. (2-Naphthyl)methanol + NAD+ <=> 2-Naphthaldehyde + NADH + H+ (R06927, EC 1.1.1.1). Catalysed by S-(hydroxymethyl)glutathione dehydrogenase / alcohol dehydrogenase: MJO52_17890.
- beta-1,2,3,4,5,6-Hexachlorocyclohexane <=> beta-2,3,4,5,6-Pentachlorocyclohexanol. beta-1,2,3,4,5,6-Hexachlorocyclohexane + H2O <=> beta-2,3,4,5,6-Pentachlorocyclohexanol + Hydrochloric acid (R07669, EC 3.8.1.5). Catalysed by haloalkane dehalogenase: MJO52_14470.
- beta-2,3,4,5,6-Pentachlorocyclohexanol <=> beta-2,3,5,6-Tetrachloro-1,4-cyclohexanediol. beta-2,3,4,5,6-Pentachlorocyclohexanol + H2O <=> beta-2,3,5,6-Tetrachloro-1,4-cyclohexanediol + Hydrochloric acid (R07670, EC 3.8.1.5). Catalysed by haloalkane dehalogenase: MJO52_14470.
- Nerol <=> cis-Citral. Nerol + NADP+ <=> cis-Citral + NADPH + H+ (R08083, EC 1.1.1.183). Catalysed by alcohol/geraniol dehydrogenase (NADP+): MJO52_13825.
- L-Fucose <=> L-Fucono-1,5-lactone. L-Fucose + NAD+ <=> L-Fucono-1,5-lactone + NADH + H+ (R08926, EC 1.1.1.122). Catalysed by D-threo-aldose 1-dehydrogenase: MJO52_11095.
- 2-Aminoethylphosphonate <=> Phosphonoacetaldehyde. 2-Aminoethylphosphonate + Oxygen + H2O <=> Phosphonoacetaldehyde + Ammonia + Hydrogen peroxide (R13389, EC 1.5.3.27). Catalysed by 2-(methylaminoethyl)phosphonate oxidase: MJO52_16610.
- 3,24-Dioxocholest-4-en-26-oyl-CoA <=> 3-Oxochol-4-en-24-oyl-CoA. 3,24-Dioxocholest-4-en-26-oyl-CoA + CoA <=> 3-Oxochol-4-en-24-oyl-CoA + Propanoyl-CoA (R13467, EC 2.3.1.16). Catalysed by acetyl-CoA acyltransferase: fadA.
- 3,22-Dioxochol-4-en-24-oyl-CoA <=> 3-Oxopregnene-20-carboxyl-CoA. 3,22-Dioxochol-4-en-24-oyl-CoA + CoA <=> 3-Oxopregnene-20-carboxyl-CoA + Acetyl-CoA (R13471, EC 2.3.1.16). Catalysed by acetyl-CoA acyltransferase: fadA.
- 3-[(3aS,4S,5R,7aS)-5-Hydroxy-7a-methyl-1-oxooctahydro-1H-inden-4-yl]-3-oxopropanoyl-CoA <=> (3aS,4S,5R,7aS)-5-Hydroxy-7a-methyl-1-oxooctahydro-1H-indene-4-carboxyl-CoA + Acetyl-CoA. 3-[(3aS,4S,5R,7aS)-5-Hydroxy-7a-methyl-1-oxooctahydro-1H-inden-4-yl]-3-oxopropanoyl-CoA + CoA <=> (3aS,4S,5R,7aS)-5-Hydroxy-7a-methyl-1-oxooctahydro-1H-indene-4-carboxyl-CoA + Acetyl-CoA (R13479, EC 2.3.1.16). Catalysed by acetyl-CoA acyltransferase: fadA.
- 9-Carboxy-6-methyl-3,7-dioxononanoyl-CoA <=> 7-Carboxy-4-methyl-5-oxoheptanoyl-CoA. 9-Carboxy-6-methyl-3,7-dioxononanoyl-CoA + CoA <=> 7-Carboxy-4-methyl-5-oxoheptanoyl-CoA + Acetyl-CoA (R13483, EC 2.3.1.16). Catalysed by acetyl-CoA acyltransferase: fadA.

[Other genes on the map]
- MJO52_19420: CoA transferase [K01796; EC 5.1.99.4]
- fdx (MJO52_04800): ferredoxin, 2Fe-2S [K04755]

[Modules complete in this genome]
- Ectoine biosynthesis, aspartate => ectoine (M00033)
- Pentose phosphate pathway (Pentose phosphate cycle) (M00004)
- Pentose phosphate pathway, oxidative phase, glucose-6P => ribulose-5P (M00006)
- Pentose phosphate pathway, non-oxidative phase, fructose-6P => ribose-5P (M00007)
- Entner-Doudoroff pathway, glucose-6P => glyceraldehyde-3P + pyruvate (M00008)
- Dissimilatory nitrate reduction, nitrate => ammonia (M00530)
- Phosphate acetyltransferase-acetate kinase pathway, acetyl-CoA => acetate (M00579)
- CAM (Crassulacean acid metabolism), dark (M00168)
- Methylcitrate cycle (M00982)

[Related pathways]
- Glycolysis / Gluconeogenesis; Citrate cycle (TCA cycle); Pentose phosphate pathway; Fructose and mannose metabolism; Ascorbate and aldarate metabolism; Purine metabolism; Glycine, serine and threonine metabolism; Lysine biosynthesis; Lysine degradation; Tyrosine metabolism; Phenylalanine metabolism; Chlorocyclohexane and chlorobenzene degradation; Benzoate degradation; Inositol phosphate metabolism; Pyruvate metabolism; Chloroalkane and chloroalkene degradation; Naphthalene degradation; Aminobenzoate degradation; Glyoxylate and dicarboxylate metabolism; Nitrotoluene degradation; Styrene degradation; Methane metabolism; Carbon fixation by Calvin cycle; Other carbon fixation pathways; Vitamin B6 metabolism; Nicotinate and nicotinamide metabolism; Pinene, camphor and geraniol degradation; Nitrogen metabolism; Sulfur metabolism; Caprolactam degradation
